mycolate biosynthesis in an organism or community that the file does not name
Subsystem of ecoli_k12-draft (kshitijtandon/fisabio-gapseq-workshop), a genome-scale metabolic model of an organism or community that the file does not name. It holds 70 reactions and 13 genes.

- H2O + Trehalose 6-phosphate -> Phosphate + TRHL in the cytosol. Trehalose-6-phosphate phosphohydrolase (EC 3.1.3.12), encoded by NP_416411.1. KEGG R02778, R06228; MetaNetX MNXR104926.
- H+ + NADH + (2E)-Dodecenoyl-[acp] -> NAD + Dodecanoyl-ACP in the cytosol. Dodecanoyl-[acyl-carrier protein]:malonyl-CoA C-acyltransferase(decarboxylating, oxoacyl- and enoyl-reducing) (EC 1.3.1.9), encoded by NP_414579.4 or NP_416216.5 or NP_416319.1 or NP_415804.1. KEGG R04724; MetaNetX MNXR109080.
- H+ + Dodecanoyl-ACP + Malonyl-acyl-carrierprotein- -> CO2 + 3-oxotetradecanoyl-acp + ACP in the cytosol. dodecanoyl-[acyl-carrier-protein]:malonyl-[acyl-carrier-protein] C-acyltransferase (decarboxylating) (EC 2.3.1.180), encoded by NP_414579.4 or NP_416216.5 or NP_416319.1 or NP_415609.1 or NP_415613.1 or NP_416826.1. KEGG R04726; MetaNetX MNXR109082.
- NADP + HMA <-> H+ + NADPH + 3-oxotetradecanoyl-acp in the cytosol. (3R)-3-Hydroxytetradecanoyl-[acyl-carrier-protein]:NADP+ oxidoreductase (EC 1.1.1.100), encoded by NP_414579.4 or NP_416216.5 or NP_416319.1 or NP_415611.1. KEGG R04566; MetaNetX MNXR94944.
- Acetyl-CoA + ACP <-> CoA + Acetyl-ACP in the cytosol. acetyl-CoA:[acyl-carrier-protein] S-acetyltransferase (EC 2.3.1.180), encoded by NP_414579.4 or NP_416216.5 or NP_416319.1 or NP_415609.1. KEGG R01624; MetaNetX MNXR95376.
- H+ + Malonyl-acyl-carrierprotein- + Acetyl-ACP -> CO2 + Acetoacetyl-ACP + ACP in the cytosol. Acyl-[acyl-carrier-protein]:malonyl-[acyl-carrier-protein] C-acyltransferase (decarboxylating) (EC 2.3.1.180), encoded by NP_414579.4 or NP_416216.5 or NP_416319.1 or NP_415609.1 or NP_415613.1 or NP_416826.1. KEGG R04355; MetaNetX MNXR100912.
- NADP + (R)-3-Hydroxybutanoyl-[acyl-carrier protein] <-> H+ + NADPH + Acetoacetyl-ACP in the cytosol. (3R)-3-Hydroxybutanoyl-[acyl-carrier protein]:NADP+ oxidoreductase (EC 1.1.1.100), encoded by NP_414579.4 or NP_416216.5 or NP_416319.1 or NP_415611.1. KEGG R04533; MetaNetX MNXR94951.
- Malonyl-CoA + ACP -> CoA + Malonyl-acyl-carrierprotein- in the cytosol. Malonyl-CoA:[acyl-carrier-protein] S-malonyltransferase (EC 2.3.1.39), encoded by NP_414579.4 or NP_416216.5 or NP_416319.1 or NP_415610.1. KEGG R01626; MetaNetX MNXR101421.
- H+ + Octanoyl-ACP + Malonyl-acyl-carrierprotein- -> CO2 + 3-oxodecanoyl-acp + ACP in the cytosol. Octanoyl-[acyl-carrier protein]:malonyl-[acyl-carrier-protein] C-acyltransferase (decarboxylating) (EC 2.3.1.180), encoded by NP_414579.4 or NP_416216.5 or NP_416319.1 or NP_415609.1 or NP_415613.1 or NP_416826.1. KEGG R04960; MetaNetX MNXR109251.
- H+ + NADPH + 3-oxodecanoyl-acp -> NADP + (R)-3-Hydroxydecanoyl-[acyl-carrier protein] in the cytosol. (3R)-3-Hydroxydecanoyl-[acyl-carrier-protein]:NADP+ oxidoreductase (EC 1.1.1.100), encoded by NP_414579.4 or NP_416216.5 or NP_416319.1 or NP_415611.1. KEGG R04534; MetaNetX MNXR94941.
- (R)-3-Hydroxydecanoyl-[acyl-carrier protein] <-> H2O + (2E)-Decenoyl-[acp] in the cytosol. (3R)-3-Hydroxybutanoyl-[acyl-carrier-protein] hydro-lyase (EC 4.2.1.59, 4.2.1.58, 4.2.1.60, 4.2.1.61), encoded by NP_414579.4 or NP_416216.5 or NP_416319.1 or NP_414722.1 or NP_415474.1. KEGG R04535; MetaNetX MNXR94876.
- H+ + NADH + (2E)-Decenoyl-[acp] -> NAD + Decanoyl-ACP in the cytosol. Decanoyl-[acyl-carrier protein]:malonyl-CoA C-acyltransferase(decarboxylating, oxoacyl- and enoyl-reducing) (EC 1.3.1.9), encoded by NP_414579.4 or NP_416216.5 or NP_416319.1 or NP_415804.1. KEGG R04961; MetaNetX MNXR109252.
- H+ + Decanoyl-ACP + Malonyl-acyl-carrierprotein- -> CO2 + 3-oxododecanoyl-acp + ACP in the cytosol. Decanoyl-[acyl-carrier protein]:malonyl-[acyl-carrier-protein] C-acyltransferase (decarboxylating) (EC 2.3.1.180), encoded by NP_414579.4 or NP_416216.5 or NP_416319.1 or NP_415609.1 or NP_415613.1 or NP_416826.1. KEGG R04963; MetaNetX MNXR109254.
- NADP + D-3-Hydroxydodecanoyl-[acp] <-> H+ + NADPH + 3-oxododecanoyl-acp in the cytosol. (3R)-3-Hydroxydodecanoyl-[acyl-carrier-protein]:NADP+ oxidoreductase (EC 1.1.1.100), encoded by NP_414579.4 or NP_416216.5 or NP_416319.1 or NP_415611.1. KEGG R04964; MetaNetX MNXR94942.
- H+ + Myristoyl-ACP + Malonyl-acyl-carrierprotein- -> CO2 + 3-oxohexadecanoyl-acp + ACP in the cytosol. Tetradecanoyl-[acyl-carrier protein]:malonyl-[acyl-carrier-protein] C-acyltransferase (decarboxylating) (EC 2.3.1.180), encoded by NP_414579.4 or NP_416216.5 or NP_416319.1 or NP_415609.1 or NP_415613.1 or NP_416826.1. KEGG R04968; MetaNetX MNXR109257.
- NADP + R-3-hydroxypalmitoyl-acyl-carrierprotein- <-> H+ + NADPH + 3-oxohexadecanoyl-acp in the cytosol. (3R)-3-Hydroxypalmitoyl-[acyl-carrier-protein]:NADP+ oxidoreductase (EC 1.1.1.100), encoded by NP_414579.4 or NP_416216.5 or NP_416319.1 or NP_415611.1. KEGG R04543; MetaNetX MNXR94946.
- H+ + Butyryl-ACP + Malonyl-acyl-carrierprotein- -> CO2 + 3-Oxohexanoyl-[acp] + ACP in the cytosol. butyryl-[acyl-carrier protein]:malonyl-[acyl-carrier-protein] C-acyltransferase (decarboxylating) (EC 2.3.1.180), encoded by NP_414579.4 or NP_416216.5 or NP_416319.1 or NP_415609.1 or NP_415613.1 or NP_416826.1. KEGG R04952; MetaNetX MNXR109245.
- NADP + D-3-Hydroxyhexanoyl-[acp] <-> H+ + NADPH + 3-Oxohexanoyl-[acp] in the cytosol. (3R)-3-Hydroxyhexanoyl-[acyl-carrier-protein]:NADP+ oxidoreductase (EC 1.1.1.100), encoded by NP_414579.4 or NP_416216.5 or NP_416319.1 or NP_415611.1. KEGG R04953; MetaNetX MNXR94952.
- H+ + Hexanoyl-ACP + Malonyl-acyl-carrierprotein- -> CO2 + 3-oxooctanoyl-acp + ACP in the cytosol. hexanoyl-[acyl-carrier protein]:malonyl-[acyl-carrier-protein] C-acyltransferase (decarboxylating) (EC 2.3.1.180), encoded by NP_414579.4 or NP_416216.5 or NP_416319.1 or NP_415609.1 or NP_415613.1 or NP_416826.1. KEGG R04957; MetaNetX MNXR109248.
- NADP + (R)-3-Hydroxyoctanoyl-[acyl-carrier protein] <-> H+ + NADPH + 3-oxooctanoyl-acp in the cytosol. (3R)-3-Hydroxyoctanoyl-[acyl-carrier-protein]:NADP+ oxidoreductase (EC 1.1.1.100), encoded by NP_414579.4 or NP_416216.5 or NP_416319.1 or NP_415611.1. KEGG R04536; MetaNetX MNXR94953.
- H+ + Malonyl-acyl-carrierprotein- + cis-dec-3-enoyl-[acyl-carrier protein] -> CO2 + ACP + 3-oxo-cis-dodec-5-enoyl-[acyl-carrier protein] in the cytosol. 3-oxoacyl-[acyl-carrier-protein] synthase (n-C12:1) (EC 2.3.1.41), encoded by NP_415613.1 or NP_416826.1.
- H+ + NADPH + 3-oxo-cis-dodec-5-enoyl-[acyl-carrier protein] <-> NADP + (R)-3-hydroxy-cis-dodec-5-enoyl-[acyl-carrier protein] in the cytosol. 3-oxoacyl-[acyl-carrier-protein] reductase (n-C12:1) (EC 1.1.1.100), encoded by NP_415611.1.
- (R)-3-hydroxy-cis-dodec-5-enoyl-[acyl-carrier protein] -> H2O + trans-3-cis-5-dodecenoyl-[acyl-carrier protein] in the cytosol. 3-hydroxyacyl-[acyl-carrier-protein] dehydratase (n-C12:1) (EC 4.2.1.59, 4.2.1.58, 4.2.1.60, 4.2.1.61), encoded by NP_414722.1 or NP_415474.1.
- H+ + NADH + trans-3-cis-5-dodecenoyl-[acyl-carrier protein] <-> NAD + cis-dodec-5-enoyl-[acyl-carrier protein] in the cytosol. enoyl-[acyl-carrier-protein] reductase (NADH) (n-C12:1) (EC 1.3.1.9), encoded by NP_415804.1.
- H+ + Malonyl-acyl-carrierprotein- + cis-dodec-5-enoyl-[acyl-carrier protein] -> CO2 + ACP + 3-oxo-cis-myristol-7-eoyl-[acyl-carrier protein] in the cytosol. 3-oxoacyl-[acyl-carrier-protein] synthase (n-C14:1) (EC 2.3.1.41), encoded by NP_415613.1 or NP_416826.1.
- H+ + NADPH + 3-oxo-cis-myristol-7-eoyl-[acyl-carrier protein] <-> NADP + (R)-3-hydroxy-cis-myristol-7-eoyl-[acyl-carrier protein] in the cytosol. 3-oxoacyl-[acyl-carrier-protein] reductase (n-C14:1) (EC 1.1.1.100), encoded by NP_415611.1.
- (R)-3-hydroxy-cis-myristol-7-eoyl-[acyl-carrier protein] -> H2O + trans-3-cis-7-myristoleoyl-[acyl-carrier protein] in the cytosol. 3-hydroxyacyl-[acyl-carrier-protein] dehydratase (n-C14:1) (EC 4.2.1.59, 4.2.1.58, 4.2.1.60, 4.2.1.61), encoded by NP_414722.1 or NP_415474.1.
- H+ + NADH + trans-3-cis-7-myristoleoyl-[acyl-carrier protein] <-> NAD + Tetradecenoyl-ACP in the cytosol. enoyl-[acyl-carrier-protein] reductase (NADH) (n-C14:1) (EC 1.3.1.9), encoded by NP_415804.1.
- H+ + Malonyl-acyl-carrierprotein- + Tetradecenoyl-ACP -> CO2 + ACP + 3-oxo-cis-palm-9-eoyl-[acyl-carrier protein] in the cytosol. 3-oxoacyl-[acyl-carrier-protein] synthase (n-C16:1) (EC 2.3.1.41), encoded by NP_415613.1 or NP_416826.1.
- H+ + NADPH + 3-oxo-cis-palm-9-eoyl-[acyl-carrier protein] <-> NADP + (R)-3-hydroxy-cis-palm-9-eoyl-[acyl-carrier protein] in the cytosol. 3-oxoacyl-[acyl-carrier-protein] reductase (n-C16:1) (EC 1.1.1.100), encoded by NP_415611.1.
- (R)-3-hydroxy-cis-palm-9-eoyl-[acyl-carrier protein] -> H2O + trans-3-cis-9-palmitoleoyl-[acyl-carrier protein] in the cytosol. 3-hydroxyacyl-[acyl-carrier-protein] dehydratase (n-C16:1) (EC 4.2.1.59, 4.2.1.58, 4.2.1.60, 4.2.1.61), encoded by NP_414722.1 or NP_415474.1.
- H+ + NADH + trans-3-cis-9-palmitoleoyl-[acyl-carrier protein] <-> NAD + Hexadecenoyl-ACP in the cytosol. enoyl-[acyl-carrier-protein] reductase (NADH) (n-C16:1) (EC 1.3.1.9), encoded by NP_415804.1.
- H+ + Malonyl-acyl-carrierprotein- + Hexadecenoyl-ACP -> CO2 + ACP + 3-oxo-cis-vacc-11-enoyl-[acyl-carrier protein] in the cytosol. 3-oxoacyl-[acyl-carrier-protein] synthase (n-C18:1) (EC 2.3.1.41), encoded by NP_415613.1 or NP_416826.1.
- H+ + NADPH + 3-oxo-cis-vacc-11-enoyl-[acyl-carrier protein] <-> NADP + (R)-3-hydroxy-cis-vacc-11-enoyl-[acyl-carrier protein] in the cytosol. 3-oxoacyl-[acyl-carrier-protein] reductase (n-C18:1) (EC 1.1.1.100), encoded by NP_415611.1.
- (R)-3-hydroxy-cis-vacc-11-enoyl-[acyl-carrier protein] -> H2O + trans-3-cis-11-vacceoyl-[acyl-carrier protein] in the cytosol. 3-hydroxyacyl-[acyl-carrier-protein] dehydratase (n-C18:1) (EC 4.2.1.59, 4.2.1.58, 4.2.1.60, 4.2.1.61), encoded by NP_414722.1 or NP_415474.1.
- H+ + NADH + trans-3-cis-11-vacceoyl-[acyl-carrier protein] <-> NAD + Octadecenoyl-ACP in the cytosol. enoyl-[acyl-carrier-protein] reductase (NADH) (n-C18:1) (EC 1.3.1.9), encoded by NP_415804.1.
- H+ + Malonyl-acyl-carrierprotein- + Palmitoyl-ACP -> CO2 + ACP + 3-Oxooctadecanoyl-[acyl-carrier protein] in the cytosol. 3-oxoacyl-[acyl-carrier-protein] synthase (n-C18:0) (EC 2.3.1.41), encoded by NP_415613.1 or NP_416826.1.
- H+ + NADPH + 3-Oxooctadecanoyl-[acyl-carrier protein] <-> NADP + R-3-Hydroxyoctadecanoyl-acyl-carrierprotein- in the cytosol. 3-oxoacyl-[acyl-carrier-protein] reductase (n-C18:0) (EC 1.1.1.100), encoded by NP_415611.1.
- R-3-Hydroxyoctadecanoyl-acyl-carrierprotein- -> H2O + trans-octadec-2-enoyl-[acyl-carrier protein] in the cytosol. 3-hydroxyacyl-[acyl-carrier-protein] dehydratase (n-C18:0) (EC 4.2.1.59, 4.2.1.58, 4.2.1.60, 4.2.1.61), encoded by NP_414722.1 or NP_415474.1. KEGG R07764; MetaNetX MNXR94883.
- 12 H+ + 8 NADPH + 4 Malonyl-acyl-carrierprotein- + Iso-C6:0 ACP -> 4 H2O + 4 CO2 + 8 NADP + 4 ACP + Iso-C14:0 ACP in the cytosol. b-ketoacyl synthetase (Iso-C14:0) (EC 2.3.1.41), encoded by NP_415613.1 or NP_416826.1.
- 12 H+ + 8 NADPH + 4 Malonyl-acyl-carrierprotein- + Iso-C7:0 ACP -> 4 H2O + 4 CO2 + 8 NADP + 4 ACP + iso-C15:0 ACP in the cytosol. b-ketoacyl synthetase (Iso-C15:0) (EC 2.3.1.41), encoded by NP_415613.1 or NP_416826.1.
- 15 H+ + 10 NADPH + 5 Malonyl-acyl-carrierprotein- + Fatty Acid (n-C5:0 ACP) -> 5 H2O + 5 CO2 + 10 NADP + 5 ACP + pentadecanoyl-ACP (n-C15:0ACP) in the cytosol. b-ketoacyl synthetase (C15:0) (EC 2.3.1.41), encoded by NP_415613.1 or NP_416826.1.
- 15 H+ + 10 NADPH + 5 Malonyl-acyl-carrierprotein- + Iso-C6:0 ACP -> 5 H2O + 5 CO2 + 10 NADP + 5 ACP + Iso-C16:0 ACP in the cytosol. b-ketoacyl synthetase (Iso-C16:0) (EC 2.3.1.41), encoded by NP_415613.1 or NP_416826.1.
- 18 H+ + 12 NADPH + 6 Malonyl-acyl-carrierprotein- + Fatty Acid (n-C5:0 ACP) -> 6 H2O + 6 CO2 + 12 NADP + 6 ACP + heptadecanoyl-ACP (n-C17:0ACP) in the cytosol. b-ketoacyl synthetase (C17:0) (EC 2.3.1.41), encoded by NP_415613.1 or NP_416826.1.
- H+ + Malonyl-acyl-carrierprotein- -> CO2 + Acetyl-ACP in the cytosol. MALONYL-ACPDECARBOX-RXN (EC 2.3.1.41), encoded by NP_415613.1 or NP_416826.1.
- (R)-3-Hydroxybutanoyl-[acyl-carrier protein] -> H2O + But-2-enoyl-[acyl-carrier protein] in the cytosol. (3R)-3-Hydroxybutanoyl-[acyl-carrier-protein] hydro-lyase (EC 4.2.1.59, 4.2.1.58, 4.2.1.60, 4.2.1.61), encoded by NP_414722.1 or NP_415474.1. KEGG R04428; MetaNetX MNXR94886.
- H+ + NADH + But-2-enoyl-[acyl-carrier protein] -> NAD + Butyryl-ACP in the cytosol. Butyryl-[acyl-carrier protein]:malonyl-CoA C-acyltransferase(decarboxylating, oxoacyl- and enoyl-reducing) (EC 1.3.1.9), encoded by NP_414579.4 or NP_416216.5 or NP_416319.1 or NP_415804.1. KEGG R04429; MetaNetX MNXR108883.
- (R)-3-Hydroxyacyl-[acyl-carrier protein] <-> H2O + But-2-enoyl-[acyl-carrier protein] in the cytosol. 3-hydroxyacyl-[acyl-carrier-protein] dehydratase (n-C4:0) (EC 4.2.1.59, 4.2.1.58, 4.2.1.60, 4.2.1.61), encoded by NP_414722.1 or NP_415474.1.
- D-3-Hydroxyhexanoyl-[acp] <-> H2O + (2E)-Hexenoyl-[acp] in the cytosol. (3R)-3-Hydroxybutanoyl-[acyl-carrier-protein] hydro-lyase (EC 4.2.1.59, 4.2.1.58, 4.2.1.60, 4.2.1.61), encoded by NP_414579.4 or NP_416216.5 or NP_416319.1 or NP_414722.1 or NP_415474.1. KEGG R04954; MetaNetX MNXR94887.
- H+ + NADH + (2E)-Hexenoyl-[acp] -> NAD + Hexanoyl-ACP in the cytosol. Hexanoyl-[acyl-carrier protein]:malonyl-CoA C-acyltransferase(decarboxylating, oxoacyl- and enoyl-reducing) (EC 1.3.1.9), encoded by NP_414579.4 or NP_416216.5 or NP_416319.1 or NP_415804.1. KEGG R04955; MetaNetX MNXR109246.
- R-3-hydroxypalmitoyl-acyl-carrierprotein- <-> H2O + (2E)-Hexadecenoyl-[acp] in the cytosol. (3R)-3-Hydroxypalmitoyl-[acyl-carrier-protein] hydro-lyase (EC 4.2.1.59, 4.2.1.58, 4.2.1.60, 4.2.1.61), encoded by NP_414579.4 or NP_416216.5 or NP_416319.1 or NP_414722.1 or NP_415474.1. KEGG R04544; MetaNetX MNXR94881.
- H+ + NADH + (2E)-Hexadecenoyl-[acp] -> NAD + hexadecanoyl-acp in the cytosol. Hexadecanoyl-[acyl-carrier protein]:malonyl-CoA C-acyltransferase(decarboxylating, oxoacyl- and enoyl-reducing) (EC 1.3.1.9), encoded by NP_414579.4 or NP_416216.5 or NP_416319.1 or NP_415804.1. KEGG R04969; MetaNetX MNXR109258.
- H+ + NADH + (2E)-Hexadecenoyl-[acp] -> NAD + Palmitoyl-ACP in the cytosol. trans hexadecenoyl-[acp] reductase (EC 1.3.1.9), encoded by NP_415804.1.
- (R)-3-Hydroxyoctanoyl-[acyl-carrier protein] -> H2O + (2E)-Octenoyl-[acp] in the cytosol. (3R)-3-Hydroxybutanoyl-[acyl-carrier-protein] hydro-lyase (EC 4.2.1.59, 4.2.1.58, 4.2.1.60, 4.2.1.61), encoded by NP_414579.4 or NP_416216.5 or NP_416319.1 or NP_414722.1 or NP_415474.1. KEGG R04537; MetaNetX MNXR94888.
- H+ + NADH + (2E)-Octenoyl-[acp] -> NAD + Octanoyl-ACP in the cytosol. Octanoyl-[acyl-carrier protein]:malonyl-CoA C-acyltransferase(decarboxylating, oxoacyl- and enoyl-reducing) (EC 1.3.1.9), encoded by NP_414579.4 or NP_416216.5 or NP_416319.1 or NP_415804.1. KEGG R04958; MetaNetX MNXR109249.
- HMA <-> H2O + (2E)-Tetradecenoyl-[acp] in the cytosol. (3R)-3-Hydroxypalmitoyl-[acyl-carrier-protein] hydro-lyase (EC 4.2.1.59, 4.2.1.58, 4.2.1.60, 4.2.1.61), encoded by NP_414579.4 or NP_416216.5 or NP_416319.1 or NP_414722.1 or NP_415474.1. KEGG R04568; MetaNetX MNXR94879.
- H+ + NADH + (2E)-Tetradecenoyl-[acp] -> NAD + Myristoyl-ACP in the cytosol. Tetradecanoyl-[acyl-carrier protein]:malonyl-CoA C-acyltransferase(decarboxylating, oxoacyl- and enoyl-reducing) (EC 1.3.1.9), encoded by NP_414579.4 or NP_416216.5 or NP_416319.1 or NP_415804.1. KEGG R04966; MetaNetX MNXR109255.
- H+ + NADH + trans-2,3-Dehydroacyl-[acyl-carrier protein] -> NAD + Acyl-[acyl-carrier protein] in the cytosol. acyl-[acyl-carrier-protein]:NAD+ oxidoreductase (EC 1.3.1.9), encoded by NP_415804.1. KEGG R01403; MetaNetX MNXR106970.
- S-Adenosyl-L-methionine + Phospholipid olefinic fatty acid -> H+ + S-Adenosyl-homocysteine + Phospholipid cyclopropane fatty acid in the cytosol. S-Adenosyl-L-methionine:unsaturated-phospholipid methyltransferase (cyclizing) (EC 2.1.1.79), encoded by NP_416178.1. KEGG R03411; MetaNetX MNXR108154.
- R-3-hydroxypalmitoyl-acyl-carrierprotein- <-> H2O + 2-Hexadecenoyl-[acyl-carrier protein] in the cytosol. (3R)-3-Hydroxypalmitoyl-[acyl-carrier protein] hydro-lyase (EC 4.2.1.59, 4.2.1.58, 4.2.1.60, 4.2.1.61), encoded by NP_414722.1 or NP_415474.1.
- H+ + NADH + (2E)-Octadecenoyl-[acp] -> NAD + Stearoyl-[acyl-carrier protein] in the cytosol. rxn07579 (EC 1.3.1.9), encoded by NP_415804.1. KEGG R07765; MetaNetX MNXR111353.
- 2 S-Adenosyl-L-methionine + phosphatidylethanolamine dihexadec-9enoyl -> 3 H+ + 2 S-Adenosyl-homocysteine + cyclopropane phosphatidylethanolamine dihexadec-9,10-cyclo-anoyl in the cytosol. cyclopropane fatty acid synthase (Phosphatidylethanolamine, n-C16:0) (EC 2.1.1.79), encoded by NP_416178.1.
- 2 S-Adenosyl-L-methionine + Phosphatidylglycerol dihexadec-9-enoyl -> 2 H+ + 2 S-Adenosyl-homocysteine + cyclopropane phosphatidylglycerol dihexadec-9,10-cyclo-anoyl in the cytosol. cyclopropane fatty acid synthase (Phosphatidylglycerol, n-C16:0) (EC 2.1.1.79), encoded by NP_416178.1.
- 2 S-Adenosyl-L-methionine + phosphatidylethanolamine dioctadec-11-enoyl -> 3 H+ + 2 S-Adenosyl-homocysteine + cyclopropane phosphatidylethanolamine dioctadec-11,12-cyclo-anoyl in the cytosol. cyclopropane fatty acid synthase (Phosphatidylethanolamine, n-C18:0) (EC 2.1.1.79), encoded by NP_416178.1.
- 2 S-Adenosyl-L-methionine + Phosphatidylglycerol dioctadec-11-enoyl -> 2 H+ + 2 S-Adenosyl-homocysteine + cyclopropane phosphatidylglycerol dioctadec-11,12-cyclo-anoyl in the cytosol. cyclopropane fatty acid synthase (Phosphatidylglycerol, n-C18:0) (EC 2.1.1.79), encoded by NP_416178.1.
- H2O + 6-O-mycolyl-trehalose-6-phosphate-c0 -> Phosphate + alpha,alpha'-Trehalose 6-mycolate in the cytosol. 6-O-mycolyl-trehalose-6-phosphatase (EC 3.1.3.12), encoded by NP_416411.1.
- H2O + 6-O-cis-methoxy-mycolyl-trehalose 6-phosphate -> Phosphate + trehalose-cis-methoxy-mono-mycolate in the cytosol. 6-O-cis-methoxy-mycolyl-trehalose-6-phosphatase (EC 3.1.3.12), encoded by NP_416411.1.
- H2O + 6-O-trans-methoxy-mycolyl-trehalose 6-phosphate -> Phosphate + trehalose-trans-methoxy-mono-mycolate in the cytosol. 6-O-trans-methoxy-mycolyl-trehalose-6-phosphatase (EC 3.1.3.12), encoded by NP_416411.1.
- H2O + 6-O-cis-keto-mycolyl-trehalose 6-phosphate -> Phosphate + trehalose-cis-keto-mono-mycolate in the cytosol. 6-O-cis-keto-mycolyl-trehalose-6-phosphatase (EC 3.1.3.12), encoded by NP_416411.1.
- H2O + 6-O-trans-keto-mycolyl-trehalose 6-phosphate -> Phosphate + trehalose-trans-keto-mono-mycolate in the cytosol. 6-O-trans-keto-mycolyl-trehalose-6-phosphatase (EC 3.1.3.12), encoded by NP_416411.1.